Sedoheptulose Bisphosphate Bypass (SMP0499759)

Organism: Bacteroides massiliensis
Category: Metabolite Pathway / Metabolic
Propagated by homology from SMP0002110

Summary
Sedoheptulose bisphospate bypass pathway demonstrates a series of reaction that form D-Erythrose 4-phosphate for pentose phosphate pathway and glycerone phosphate for glycolysis and pyruvate dehydrogenase pathway. D-Sedoheptulose 7-phosphate is obtained from pentose phosphate pathway, which later converted to sedoheptulose 1,7-bisphosphate via 6-phosphofructokinase-1. Fructose-bisphosphate aldolase class 2 catalyzes sedoheptulose 1,7-bisphosphate to form D-Erythrose 4-phosphate and pyruvate dehydrogenase.